cl2-3c_transposed_filled_constrained (YahyaFarooqi/AntiGEM): genome-scale metabolic model of Bacillus subtilis subsp. subtilis str. 168
File cl2-3c_transposed_filled_constrained.xml in the GitHub repository YahyaFarooqi/AntiGEM.

The model has 357 reactions, 362 metabolites and 345 genes. Metabolites by compartment: cytosol 339, extracellular space 23.
The model file names no subsystems; reactions are grouped by the subsystem or pathway that their identifiers have in BiGG, VMH, KEGG or MetaCyc, so a group may be only a fragment of its pathway.

Subsystems (reactions, genes):
- Lipids: 27, 21
- Nucleotide Salvage Pathway: 27, 20
- Cofactor and Prosthetic Group Biosynthesis: 24, 24
- Exchange and demand reactions: 19, 0
- Membrane Lipid Metabolism: 17, 10
- Purine and Pyrimidine Biosynthesis: 17, 16
- Cell Envelope Biosynthesis: 17, 18
- Valine, leucine, and isoleucine metabolism: 15, 12
- Transport: 13, 17
- Amino acids and related molecules: 12, 11
- Tyrosine, Tryptophan, and Phenylalanine Metabolism: 12, 13
- Arginine and proline metabolism: 11, 16
- Transport, extracellular: 9, 6
- Threonine and Lysine Metabolism: 9, 11
- Cell wall: 9, 13
- Folate Metabolism: 8, 10
- Alternate Carbon Metabolism: 8, 7
- Glycolysis / Gluconeogenesis: 7, 11
- Citric Acid Cycle: 7, 12
- Methionine Metabolism: 7, 6
- Pentose phosphate pathway: 7, 6
- Fatty acid synthesis: 7, 9
- Histidine metabolism: 6, 6
- Fatty Acid Degradation: 5, 9
- Alanine and Aspartate Metabolism: 4, 6
- Glycine and Serine Metabolism: 4, 4
- Nucleotides and nucleic acids: 4, 6
- Membrane bioenergetics: 3, 10
- Anaplerotic Reactions: 3, 3
- Valine, leucine and isoleucine degradation: 3, 4
- Pyruvate metabolism: 2, 2
- Coenzymes and prosthetic groups: 2, 2
- Biomass and maintenance functions: 2, 0
- Oxidative Phosphorylation: 2, 12
- Nucleotide Metabolism: 2, 2
- Purine metabolism: 2, 2
- Terpenoid backbone biosynthesis: 2, 0
- Teichoic acid biosynthesis: 2, 3
- Glutamate metabolism: 2, 3
- Glyoxylate and dicarboxylate metabolism: 2, 4
- Ubiquinone and other terpenoid-quinone biosynthesis: 1, 1
- Fructose and mannose metabolism: 1, 2
- Carbohydrate Metabolism: 1, 1
- Sulfur metabolism: 1, 1
- Alternate Carbon, Butanediol Metabolism: 1, 7
- Purine metabolism (De novo): 1, 2
- ROS Detoxification: 1, 3
- Cholesterol metabolism: 1, 0
- Folate biosynthesis: 1, 1
- Butanoate metabolism: 1, 0
- Glycerophospholipid metabolism: 1, 1
- Pyrimidine metabolism: 1, 1
- Nucleotides: 1, 1
- Carbohydrates and related molecules: 1, 3
- Phosphate and sulfur: 1, 2
- Aminosugars metabolism: 1, 2

Biomass reaction B subtilis biomass  demand: 0.000367 10-Formyltetrahydrofolate + 0.266902 L-Alanine + 0.00467 AMP + 0.193021 L-Arginine + 0.147987 L-Asparagine + 0.148014 L-Aspartate + 105.053 ATP + 0.003205 Calcium + 5e-06 Cardiolipin B subtilis + 0.000251 CDP + 0.001042 CMP + 0.038902 CTP + 0.05699 L-Cysteine + 0.00011 Diglucosyl 1 2 diacylglycerol + 0.022982 DATP + 0.01738 DCTP + 0.017398 DGTP + 0.022899 DTTP + 0.00345 Iron (Fe3+) + 0.00018 GDP + 0.260335 L-Glutamine + 0.260378 L-Glutamate + 0.408288 Glycine + 0.000503 GMP + 0.003624 Glycerol teichoic acid n45 unlinked unsubstituted + 0.002347 Glycerol teichoic acid n45 unlinked D ala substituted + 0.001819 Glycerol teichoic acid n45 unlinked glucose substituted + 0.062667 GTP + 105 H2O + 0.081739 L-Histidine + 0.269905 L-Isoleucine + 0.706312 Potassium + 0.346445 L-Leucine + 7e-06 Lipoteichoic acid n24 linked glucose substituted + 6e-06 Lipoteichoic acid n24 linked N acetyl D glucosamine + 1.8e-05 Lipoteichoic acid n24 linked D alanine substituted + 1.5e-05 Lipoteichoic acid n24 linked unsubstituted + 0.323093 L-Lysine + 2.2e-05 Lysylphophatidylglycerol + 8.6e-05 Monoglucosyl 1 2 diacylglycerol + 0.113326 L-Methionine + 0.101714 Magnesium + 0.000266 Menaquinol 7 + 0.016164 Nicotinamide adenine dinucleotide + 0.000934 Nicotinamide adenine dinucleotide phosphate + 0.000216 Nicotinamide adenine dinucleotide phosphate - reduced + 0.101817 Peptidoglycan subunit of Bacillus subtilis + 0.000176 Phosphatidylglycerol B subtils + 0.175939 L-Phenylalanine + 0.000918 Diphosphate + 0.160642 L-Proline + 0.00056 Phosphatidylethanolamine B subtilis + 0.216213 L-Serine + 6.6e-05 Triglucosyl 1 2 diacylglycerol + 0.003112 Minor teichoic acid acetylgalactosamine glucose phosphate n30 + 0.186317 L-Threonine + 0.054336 L-Tryptophan + 0.110824 L-Tyrosine + 0.041501 UTP + 0.306734 L-Valine => 104.997 ADP + 105 H+ + 104.986 Phosphate